Streptomycin biosynthesis in Lentilactobacillus curieae
Subsystem of Lactobacillus curieae CCTCC M 2011381 (Tjmoutinho/Lactobacillus), a genome-scale metabolic model of Lentilactobacillus curieae. It holds 4 reactions and 6 genes.
The model file names no subsystems; reactions are grouped by the subsystem or pathway that their identifiers have in BiGG, VMH, KEGG or MetaCyc, so a group may be only a fragment of its pathway.

- dTDPglucose → H2O + dTDP-4-oxo-6-deoxy-D-glucose in the cytosol. dTDPglucose 4,6-hydro-lyase (EC 4.2.1.46), encoded by 1138822_._4_._peg_._2056 or 1138822_._4_._peg_._9.
- H2O + Inositol 3-phosphate → Phosphate + L-Inositol in the cytosol. 1D-myo-Inositol 3-phosphate phosphohydrolase (EC 3.1.3.25), encoded by 1138822_._4_._peg_._1862.
- ATP + Streptomycin ⇌ ADP + Streptomycin 6-phosphate in the cytosol. ATP:streptomycin 6-phosphotransferase (EC 2.7.1.72), encoded by 1138822_._4_._peg_._1183 or 1138822_._4_._peg_._1708.
- ATP + D-Glucose ⇌ ADP + H+ + D-glucose-6-phosphate in the cytosol. ATP:D-glucose 6-phosphotransferase (EC 2.7.1.1, 2.7.1.2), encoded by 1138822_._4_._peg_._1098.

Genes: 1138822_._4_._peg_._2056, 1138822_._4_._peg_._9, 1138822_._4_._peg_._1862, 1138822_._4_._peg_._1183, 1138822_._4_._peg_._1708, 1138822_._4_._peg_._1098